Path2Models BMID000000141046: Tryptophan metabolism
Organism: Bordetella petrii (strain ATCC BAA-461 / DSM 12804 / CCUG 43448)
25 reactions and 63 genes.
The model assigns no subsystems; reactions are grouped by the KEGG pathway of their KEGG reaction, so a group may be only a fragment of its pathway. Arrows are two-way because the pipeline did not curate directions.

1. (S)-3-Hydroxybutanoyl-CoA hydro-lyase (MNXR1863_i), EC 4.2.1.-, 4.2.1.116, 4.2.1.17, 4.2.1.55
   H2O + crotonoyl-CoA(4-) ⇌ (S)-3-hydroxybutanoyl-CoA(4-)  (intracellular)
   Genes: Bpet0333 or Bpet0362 or Bpet0783 or Bpet3284 or Bpet3411 or MetaCyc_GJBO_30_MONOMER or MetaCyc_GJBO_270_MONOMER or MetaCyc_GJBO_364_MONOMER or MetaCyc_GJBO_376_MONOMER or MetaCyc_GJBO_554_MONOMER or MetaCyc_GJBO_1172_MONOMER or MetaCyc_GJBO_1173_MONOMER or MetaCyc_GJBO_1226_MONOMER or MetaCyc_GJBO_1245_MONOMER or MetaCyc_GJBO_3326_MONOMER or MetaCyc_GJBO_3480_MONOMER or MetaCyc_GJBO_3734_MONOMER or MetaCyc_GJBO_4223_MONOMER

2. (S)-3-Hydroxybutanoyl-CoA:NAD+ oxidoreductase (MNXR2899_i), EC 1.1.1.157, 1.1.1.211, 1.1.1.35
   H(+) + NADH(2-) + acetoacetyl-CoA(4-) ⇌ (S)-3-hydroxybutanoyl-CoA(4-) + NAD(+)  (intracellular)
   Genes: Bpet2962 or Bpet3411 or Bpet3413 or Bpet0368 or Bpet1243 or Bpet2912 or Bpet4524

3. 2-oxoadipate dehydrogenase complex (MNXR103_i), EC 1.2.1.52, 1.2.4.2, 1.8.1.4, 2.3.1.61
   CoA + 2-oxoadipate(2-) + NAD(+) ⇌ NADH(2-) + CO(2) + glutaryl-CoA(5-)  (intracellular)
   Genes: Bpet1832

4. Glutaryl-CoA:(acceptor) 2,3-oxidoreductase (decarboxylating) (MNXR58248_i), EC 1.3.8.6, 1.3.99.7
   CO(2) + crotonoyl-CoA(4-) + a reduced electron-transfer flavoprotein ⇌ Electron-transferring flavoprotein + glutaryl-CoA(5-)  (intracellular)
   Genes: Bpet3566

5. L-tryptophan:oxygen 2-oxidoreductase (decarboxylating) (MNXR7538_i), EC 1.13.12.3
   dioxygen + L-tryptophan zwitterion ⇌ CO(2) + H2O + indole-3-acetamide  (intracellular)

6. Indole-3-acetamide hydro-lyase (MNXR15529_i), EC 4.2.1.84
   indole-3-acetamide ⇌ indole-3-acetonitrile + H2O  (intracellular)
   Genes: Bpet1415 or Bpet1416 or MetaCyc_GJBO_1431_MONOMER or MetaCyc_GJBO_1432_MONOMER

7. 3-Indoleacetonitrile aminohydrolase (MNXR3912_i), EC 3.5.5.1
   H(+) + indole-3-acetonitrile + 2 H2O ⇌ H(+) + NH4(+) + indole-3-acetate  (intracellular)
   Genes: Bpet2740 or MetaCyc_GJBO_2772_MONOMER

8. Indole-3-acetaldehyde:NAD+ oxidoreductase (MNXR654_i), EC 1.2.1.3
   H2O + indole-3-acetaldehyde + NAD(+) ⇌ 2 H(+) + NADH(2-) + indole-3-acetate  (intracellular)
   Genes: Bpet0032 or Bpet3496 or Bpet4685 or Bpet4702 or MetaCyc_GJBO_2462_MONOMER or MetaCyc_GJBO_32_MONOMER or MetaCyc_GJBO_2367_MONOMER or MetaCyc_GJBO_3627_MONOMER

9. Indole-3-acetamide amidohydrolase (MNXR55042_i), EC 3.5.1.4
   H2O + indole-3-acetamide ⇌ NH4(+) + indole-3-acetate  (intracellular)
   Genes: Bpet3846 or MetaCyc_GJBO_82_MONOMER or MetaCyc_GJBO_290_MONOMER or MetaCyc_GJBO_857_MONOMER or MetaCyc_GJBO_2260_MONOMER or MetaCyc_GJBO_3905_MONOMER

10. 5-Hydroxykynurenamine:oxygen oxidoreductase(deaminating)(flavin-containing) (MNXR280_i), EC 1.4.3.4
   H2O + 5-hydroxykynurenamine + dioxygen ⇌ NH4(+) + H2O + hydrogen peroxide + quinoline-4,6-diol  (intracellular)
   Genes: Bpet4206

11. 3-Hydroxykynurenamine:oxygen oxidoreductase(deaminating)(flavin-containing) (MNXR54910_i), EC 1.4.3.4
   dioxygen + 3-Hydroxykynurenamine ⇌ NH4(+) + hydrogen peroxide + quinoline-4,8-diol  (intracellular)
   Genes: Bpet4206

12. 5-Hydroxytryptamine:oxygen oxidoreductase(deaminating)(flavin-containing) (MNXR276_i), EC 1.4.3.21, 1.4.3.22, 1.4.3.4
   H(+) + H2O + serotonin + dioxygen ⇌ H(+) + (5-hydroxyindol-3-yl)acetaldehyde + NH4(+) + hydrogen peroxide  (intracellular)
   Genes: Bpet4206 or MetaCyc_GJBO_4268_MONOMER

13. 5-Hydroxyindoleacetaldehyde:NAD+ oxidoreductase (MNXR275_i), EC 1.2.1.3
   2 H(+) + NADH(2-) + (5-hydroxyindol-3-yl)acetate ⇌ (5-hydroxyindol-3-yl)acetaldehyde + H2O + NAD(+)  (intracellular)
   Genes: Bpet0032 or Bpet3496 or Bpet4685 or Bpet4702 or MetaCyc_GJBO_2462_MONOMER or MetaCyc_GJBO_32_MONOMER or MetaCyc_GJBO_2367_MONOMER or MetaCyc_GJBO_3627_MONOMER

14. 5-hydroxyindoleacetaldehyde:oxygen oxidoreductase (MNXR274_i), EC 1.2.3.1
   H(+) + (5-hydroxyindol-3-yl)acetate + hydrogen peroxide ⇌ (5-hydroxyindol-3-yl)acetaldehyde + H2O + dioxygen  (intracellular)
   Genes: Bpet0032 or Bpet3496 or Bpet4685 or Bpet4702

15. R02670 (MNXR46091_i), EC 1.11.1.21, 1.11.1.6
   2 H(+) + 2 hydrogen peroxide + 2 superoxide + Cinnavalininate ⇌ 2 3-hydroxyanthranilate + 4 dioxygen  (intracellular)
   Genes: Bpet0345 or Bpet4135 or Bpet4899

16. 3-Hydroxy-L-kynurenine hydrolase (MNXR2978_i), EC 3.7.1.3
   H2O + 3-hydroxy-L-kynurenine zwitterion ⇌ H(+) + L-alanine zwitterion + 3-hydroxyanthranilate  (intracellular)
   Genes: Bpet4463

17. Formylkynurenine hydrolase (MNXR3226_i), EC 3.7.1.3
   H(+) + N-formylanthranilate + L-alanine zwitterion ⇌ N-formyl-L-kynurenine zwitterion + H2O  (intracellular)
   Genes: Bpet4463

18. N-Formyl-L-kynurenine amidohydrolase (MNXR2258_i), EC 3.5.1.9
   H(+) + L-kynurenine zwitterion + formate ⇌ N-formyl-L-kynurenine zwitterion + H2O  (intracellular)
   Genes: Bpet0543 or Bpet3150

19. L-tryptophan:oxygen 2,3-oxidoreductase (decyclizing) (MNXR5138_i), EC 1.13.11.11, 1.13.11.52
   dioxygen + L-tryptophan zwitterion ⇌ N-formyl-L-kynurenine zwitterion  (intracellular)
   Genes: Bpet3151

20. L-Kynurenine hydrolase (MNXR3184_i), EC 3.7.1.3
   H2O + L-kynurenine zwitterion ⇌ H(+) + anthranilate + L-alanine zwitterion  (intracellular)
   Genes: Bpet4463

21. N-Formylanthranilate amidohydrolase (MNXR9861_i), EC 3.5.1.9
   H2O + N-formylanthranilate ⇌ H(+) + anthranilate + formate  (intracellular)
   Genes: Bpet0543 or Bpet3150

22. Aryl-formylamine amidohydrolase (MNXR9863_i), EC 3.5.1.9
   H2O + 5-hydroxy-N-formylkynurenine ⇌ H(+) + 5-hydroxy-L-kynurenine + formate  (intracellular)
   Genes: Bpet0543 or Bpet3150

23. Tryptamine:oxygen oxidoreductase(deaminating) (MNXR5148_i), EC 1.4.3.21, 1.4.3.22, 1.4.3.4
   H(+) + H2O + dioxygen + tryptaminium ⇌ H(+) + NH4(+) + hydrogen peroxide + indole-3-acetaldehyde  (intracellular)
   Genes: Bpet4206 or MetaCyc_GJBO_4268_MONOMER

24. Acetyl-CoA:acetyl-CoA C-acetyltransferase (MNXR341_i), EC 2.3.1.16, 2.3.1.9
   CoA + acetoacetyl-CoA(4-) ⇌ 2 acetyl-CoA(4-)  (intracellular)
   Genes: Bpet0057 or Bpet0885 or Bpet2194 or Bpet2963 or Bpet3286 or Bpet3410 or Bpet4181 or Bpet4367

25. R04293 (MNXR4558_i)
   H2O + quinolinate(2-) ⇌ cis,cis-2-amino-3-(3-oxoprop-1-enyl)but-2-enedioate  (intracellular)

Genes: Bpet2962, Bpet3411, Bpet3413, Bpet0368, Bpet1243, Bpet2912, Bpet4524, Bpet0333, Bpet0362, Bpet0783, Bpet3284, MetaCyc_GJBO_30_MONOMER, MetaCyc_GJBO_270_MONOMER, MetaCyc_GJBO_364_MONOMER, MetaCyc_GJBO_376_MONOMER, MetaCyc_GJBO_554_MONOMER, MetaCyc_GJBO_1172_MONOMER, MetaCyc_GJBO_1173_MONOMER, MetaCyc_GJBO_1226_MONOMER, MetaCyc_GJBO_1245_MONOMER, MetaCyc_GJBO_3326_MONOMER, MetaCyc_GJBO_3480_MONOMER, MetaCyc_GJBO_3734_MONOMER, MetaCyc_GJBO_4223_MONOMER, Bpet0057, Bpet0885, Bpet2194, Bpet2963, Bpet3286, Bpet3410, Bpet4181, Bpet4367, Bpet3566, Bpet0345, Bpet4135, Bpet4899, Bpet4206, Bpet0543, Bpet3150, Bpet1832, Bpet4463, Bpet3151, MetaCyc_GJBO_4268_MONOMER, Bpet0032, Bpet3496, Bpet4685, Bpet4702, MetaCyc_GJBO_2462_MONOMER, MetaCyc_GJBO_32_MONOMER, MetaCyc_GJBO_2367_MONOMER, MetaCyc_GJBO_3627_MONOMER, Bpet1415, Bpet1416, MetaCyc_GJBO_1431_MONOMER, MetaCyc_GJBO_1432_MONOMER, Bpet3846, MetaCyc_GJBO_82_MONOMER, MetaCyc_GJBO_290_MONOMER, MetaCyc_GJBO_857_MONOMER, MetaCyc_GJBO_2260_MONOMER, MetaCyc_GJBO_3905_MONOMER, Bpet2740, MetaCyc_GJBO_2772_MONOMER